Fatty acid biosynthesis in an organism that the file does not name
Subsystem of Published model iRC1080, a genome-scale metabolic model of an organism that the file does not name. It holds 6 reactions and 14 genes.
The model file names no subsystems; reactions are grouped by the subsystem or pathway that their identifiers have in BiGG, VMH, KEGG or MetaCyc, so a group may be only a fragment of its pathway.

reaction | equation | compartment | EC | gene rule | PMID
acyl-[acyl-carrier-protein] delta9-desaturase ((9Z)-n-C16:1) | Oxidized ferredoxin + 4 Nicotinamide adenine dinucleotide phosphate - reduced + O2 + Palmitoyl-ACP (n-C16:0ACP) → Reduced ferredoxin + 2 H2O + cis-hexadec-9-enoyl-[acyl-carrier protein] ((9Z)-n-C16:1) + 4 Nicotinamide adenine dinucleotide phosphate | chloroplast | - | (CRv4_Au5.s17.g7079.t1 and CRv4_Au5.s13.g4608.t1 and CRv4_Au5.s16.g6229.t1) or (CRv4_Au5.s17.g7079.t1 and CRv4_Au5.s13.g4608.t1 and CRv4_Au5.s17.g7064.t1) or (CRv4_Au5.s17.g7079.t1 and CRv4_Au5.s13.g4608.t1 and CRv4_Au5.s3.g10824.t1) or (CRv4_Au5.s17.g7079.t1 and CRv4_Au5.s13.g4608.t1 and CRv4_Au5.s6.g13523.t1) or (CRv4_Au5.s17.g7079.t1 and CRv4_Au5.s13.g4608.t1 and CRv4_Au5.s7.g14133.t1) | -
stearoyl-[acyl-carrier-protein] delta9-desaturase ((9Z)-n-C18:1) | Oxidized ferredoxin + 4 Nicotinamide adenine dinucleotide phosphate - reduced + O2 + Octadecanoyl-ACP (n-C18:0ACP) → Reduced ferredoxin + 2 H2O + 4 Nicotinamide adenine dinucleotide phosphate + cis-octadec-9-enoyl-[acyl-carrier protein] ((9Z)-n-C18:1) | chloroplast | - | (CRv4_Au5.s17.g7079.t1 and CRv4_Au5.s13.g4608.t1 and CRv4_Au5.s16.g6229.t1) or (CRv4_Au5.s17.g7079.t1 and CRv4_Au5.s13.g4608.t1 and CRv4_Au5.s17.g7064.t1) or (CRv4_Au5.s17.g7079.t1 and CRv4_Au5.s13.g4608.t1 and CRv4_Au5.s3.g10824.t1) or (CRv4_Au5.s17.g7079.t1 and CRv4_Au5.s13.g4608.t1 and CRv4_Au5.s6.g13523.t1) or (CRv4_Au5.s17.g7079.t1 and CRv4_Au5.s13.g4608.t1 and CRv4_Au5.s7.g14133.t1) | -
oleoyl-[acyl-carrier-protein] hydrolase ((9Z)-n-C18:1) | H2O + cis-octadec-9-enoyl-[acyl-carrier protein] ((9Z)-n-C18:1) → acyl carrier protein + H+ + octadecenoate (18:1(9Z)) | chloroplast | - | (CRv4_Au5.s13.g4608.t1 and CRv4_Au5.s6.g12531.t1) or (CRv4_Au5.s13.g4608.t1 and CRv4_Au5.s9.g15253.t1) | -
biotin carboxylase | ATP + Holo-[carboxylase] + Bicarbonate → ADP + Carboxybiotin-carboxyl-carrier protein + H+ + Phosphate | chloroplast | 6.3.4.14, 6.4.1.1 | (CRv4_Au5.s8.g14652.t1 and CRv4_Au5.s1.g1722.t1) or (CRv4_Au5.s8.g14652.t1 and CRv4_Au5.s17.g7349.t1) | -
fatty-acyl-ACP hydrolase (n-C18:0) | H2O + Octadecanoyl-ACP (n-C18:0ACP) → acyl carrier protein + H+ + octadecanoate (n-C18:0) | chloroplast | 3.1.2.14 | (CRv4_Au5.s13.g4608.t1 and CRv4_Au5.s16.g6129.t1) or (CRv4_Au5.s13.g4608.t1 and CRv4_Au5.s17.g7486.t2) or (CRv4_Au5.s13.g4608.t1 and CRv4_Au5.s6.g12531.t1) or (CRv4_Au5.s13.g4608.t1 and CRv4_Au5.s9.g15253.t1) | -
oleoyl-[acyl-carrier-protein] hydrolase ((11Z)-n-C18:1) | H2O + cis-octadec-11-enoyl-[acyl-carrier protein] ((11Z)-n-C18:1) → acyl carrier protein + H+ + octadecenoate (18:1(11Z)) | chloroplast | 3.1.2.14 | (CRv4_Au5.s13.g4608.t1 and CRv4_Au5.s6.g12531.t1) or (CRv4_Au5.s13.g4608.t1 and CRv4_Au5.s9.g15253.t1) | -